One subsystem of AGORA2 Enterococcus faecalis MMH594, a genome-scale metabolic model of Enterococcus faecalis MMH594, version 2.01: 7 reactions and 8 genes.

reaction | equation | compartment | EC | gene rule | PMID
Alanine glyoxylate aminotransferase (irreversible) | L-alanine + glyoxylate => Glycine + Pyruvate | cytosol | 2.6.1.44 | EFMMH594_RS11290 and EFMMH594_RS11290 | -
Alanine Racemase | L-alanine <=> D-alanine | cytosol | 5.1.1.1 | 1158653.5.825.peg | -
D-alanine--D-alanine ligase (EC 6.3.2.4) | 2 D-alanine + ATP => ADP + D-Alanyl-D-alanine + H+ + phosphate | cytosol | 6.3.2.4 | - | -
Argininosuccinate Lyase | N(omega)-(L-Arginino)succinate <=> L-arginine + Fumarate | cytosol | 4.3.2.1 | 1158653.5.2213_25.peg | -
N-Acetyl-L-Aspartate Amidohydrolase | N-acetyl-L-aspartate(2-) + H2O => Acetate + L-aspartate | cytosol | 3.5.1.15 | EFMMH594_RS01640 | -
Aspartate Transaminase | 2-Oxoglutarate + L-aspartate <=> L-glutamate + Oxaloacetate | cytosol | 2.6.1.1 | 1158653.5.156.peg or 1158653.5.2223.peg or 1158653.5.865.peg | -
L-Asparagine Amidohydrolase / Cyanoamino Acid Metabolism / Nitrogen Metabolism Ec:3.5.1.1 Ec:3.5.1.38 | L-asparagine + H2O => L-aspartate + Ammonium | cytosol | 3.5.1.38 | 1158653.5.1126_15.peg | -

Subsystem: Alanine and aspartate metabolism